# Cardiolipin Biosynthesis CL(16:0/22:5(7Z,10Z,13Z,16Z,19Z)/18:2(9Z,12Z)/22:5(4Z,7Z,10Z,13Z,16Z)) (SMP0068870, PW069883)

Organism: Mus musculus
Category: Metabolic

## Steps
1. NADH + Dihydroxyacetone phosphate + Hydrogen Ion => NAD + Glycerol 3-phosphate; catalyst: Glycerol-3-phosphate dehydrogenase [NAD(+)], cytoplasmic (Gpd1)
2. Palmityl-CoA + Glycerol 3-phosphate => Coenzyme A + LPA(16:0/0:0); catalyst: Glycerol-3-phosphate acyltransferase 1, mitochondrial (Gpam)
3. Clupanodonoyl-CoA + LPA(16:0/0:0) => Coenzyme A + PA(16:0/22:5(7Z,10Z,13Z,16Z,19Z)); catalyst: 1-acyl-sn-glycerol-3-phosphate acyltransferase epsilon (Agpat5)
4. Transport: PA(16:0/22:5(7Z,10Z,13Z,16Z,19Z)) [Mitochondrial Outer Membrane] => PA(16:0/22:5(7Z,10Z,13Z,16Z,19Z)) [Mitochondrial Inner Membrane]
5. PA(16:0/22:5(7Z,10Z,13Z,16Z,19Z)) + Cytidine triphosphate => CDP-DG(16:0/22:5(7Z,10Z,13Z,16Z,19Z)) + Pyrophosphate; catalyst: Phosphatidate cytidylyltransferase 2 (Cds2); EC 2.7.7.41
6. CDP-DG(16:0/22:5(7Z,10Z,13Z,16Z,19Z)) + Glycerol 3-phosphate => Cytidine monophosphate + PGP(16:0/22:5(7Z,10Z,13Z,16Z,19Z)); catalyst: CDP-diacylglycerol--glycerol-3-phosphate 3-phosphatidyltransferase, mitochondrial (Pgs1); EC 2.7.8.5
7. Water + PGP(16:0/22:5(7Z,10Z,13Z,16Z,19Z)) => PG(16:0/22:5(7Z,10Z,13Z,16Z,19Z)) + Phosphate; catalyst: Phosphatidylglycerophosphatase and protein-tyrosine phosphatase 1 (Ptpmt1)
8. CDP-DG(18:2(9Z,12Z)/22:5(4Z,7Z,10Z,13Z,16Z)) + PG(16:0/22:5(7Z,10Z,13Z,16Z,19Z)) => Cytidine monophosphate + CL(16:0/22:5(7Z,10Z,13Z,16Z,19Z)/18:2(9Z,12Z)/22:5(4Z,7Z,10Z,13Z,16Z)); catalyst: Cardiolipin synthase (CMP-forming) (Crls1)

## Linked pathways
Glycolysis via Dihydroxyacetone phosphate

## Proteins
Glycerol-3-phosphate acyltransferase 1, mitochondrial (Gpam, Q61586); Phosphatidylglycerophosphatase and protein-tyrosine phosphatase 1 (Ptpmt1, Q66GT5); CDP-diacylglycerol--glycerol-3-phosphate 3-phosphatidyltransferase, mitochondrial (Pgs1, Q8BHF7); Phosphatidate cytidylyltransferase 2 (Cds2, Q99L43); 1-acyl-sn-glycerol-3-phosphate acyltransferase epsilon (Agpat5, Q9D1E8); Cardiolipin synthase (CMP-forming) (Crls1, Q80ZM8); Glycerol-3-phosphate dehydrogenase [NAD(+)], cytoplasmic (Gpd1, P13707)

## Metabolites
CDP-DG(16:0/22:5(7Z,10Z,13Z,16Z,19Z)); CDP-DG(18:2(9Z,12Z)/22:5(4Z,7Z,10Z,13Z,16Z)); CL(16:0/22:5(7Z,10Z,13Z,16Z,19Z)/18:2(9Z,12Z)/22:5(4Z,7Z,10Z,13Z,16Z)); Clupanodonoyl-CoA; Coenzyme A; Cytidine monophosphate; Cytidine triphosphate; Dihydroxyacetone phosphate; Glycerol 3-phosphate; Hydrogen Ion; LPA(16:0/0:0); NAD; NADH; PA(16:0/22:5(7Z,10Z,13Z,16Z,19Z)); PG(16:0/22:5(7Z,10Z,13Z,16Z,19Z)); PGP(16:0/22:5(7Z,10Z,13Z,16Z,19Z)); Palmityl-CoA; Phosphate; Pyrophosphate; Water

## Summary
Cardiolipin (CL) is an important component of the inner mitochondrial membrane where it constitutes about 20% of the total lipid composition. It is essential for the optimal function of numerous enzymes that are involved in mitochondrial energy metabolism (Wikipedia). Cardiolipin biosynthesis occurs mainly in the mitochondria, but there also exists an alternative synthesis route for CDP-diacylglycerol that takes place in the endoplasmic reticulum. This second route may supplement this pathway. All membrane-localized enzymes are coloured dark green in the image. First, dihydroxyacetone phosphate (or glycerone phosphate) from glycolysis is used by the cytosolic enzyme glycerol-3-phosphate dehydrogenase [NAD(+)] to synthesize sn-glycerol 3-phosphate. Second, the mitochondrial outer membrane enzyme glycerol-3-phosphate acyltransferase esterifies an acyl-group to the sn-1 position of sn-glycerol 3-phosphate to form 1-acyl-sn-glycerol 3-phosphate (lysophosphatidic acid or LPA). Third, the enzyme 1-acyl-sn-glycerol-3-phosphate acyltransferase converts LPA into phosphatidic acid (PA or 1,2-diacyl-sn-glycerol 3-phosphate) by esterifying an acyl-group to the sn-2 position of the glycerol backbone. PA is then transferred to the inner mitochondrial membrane to continue cardiolipin synthesis. Fourth, magnesium-dependent phosphatidate cytidylyltransferase catalyzes the conversion of PA into CDP-diacylglycerol. Fifth, CDP-diacylglycerol--glycerol-3-phosphate 3-phosphatidyltransferase synthesizes phosphatidylglycerophosphate (PGP). Sixth, phosphatidylglycerophosphatase and protein-tyrosine phosphatase dephosphorylates PGP to form phosphatidylglycerol (PG). Last, cardiolipin synthase catalyzes the synthesis of cardiolipin by transferring a phosphatidyl group from a second CDP-diacylglycerol to PG. It requires a divalent metal cation cofactor.